A KEGG organism pathway
Organism: Enterobacteriaceae bacterium FGI 57 (Prokaryotes > Bacteria > Enterobacteria > unclassified Enterobacteriaceae)
Derived from the reference map by orthology, which does not show that the pathway is active here.

## Reaction sequence 1
1) D-Erythrose 4-phosphate <=> 4-Phospho-D-erythronate. D-Erythrose 4-phosphate + NAD+ + H2O <=> 4-Phospho-D-erythronate + NADH + H+ (R01825, EC 1.2.1.72). Catalysed by D-erythrose 4-phosphate dehydrogenase: D782_0783.
2) 4-Phospho-D-erythronate <=> 2-Oxo-3-hydroxy-4-phosphobutanoate. 4-Phospho-D-erythronate + NAD+ <=> 2-Oxo-3-hydroxy-4-phosphobutanoate + NADH + H+ (R04210, EC 1.1.1.290). Catalysed by erythronate-4-phosphate dehydrogenase: D782_1343.
3) 2-Oxo-3-hydroxy-4-phosphobutanoate <=> O-Phospho-4-hydroxy-L-threonine. O-Phospho-4-hydroxy-L-threonine + 2-Oxoglutarate <=> 2-Oxo-3-hydroxy-4-phosphobutanoate + L-Glutamate (R05085, EC 2.6.1.52). Catalysed by phosphoserine aminotransferase: D782_2904.
4) O-Phospho-4-hydroxy-L-threonine => 2-Amino-3-oxo-4-phosphonooxybutyrate. O-Phospho-4-hydroxy-L-threonine + NAD+ <=> 2-Amino-3-oxo-4-phosphonooxybutyrate + NADH + H+ (R05681, EC 1.1.1.262). Catalysed by 4-hydroxythreonine-4-phosphate dehydrogenase: D782_3816.
5) 2-Amino-3-oxo-4-phosphonooxybutyrate => 3-Amino-2-oxopropyl phosphate. 2-Amino-3-oxo-4-phosphonooxybutyrate <=> 3-Amino-2-oxopropyl phosphate + CO2 (R07406, EC 1.1.1.262). Catalysed by 4-hydroxythreonine-4-phosphate dehydrogenase: D782_3816.
6) 3-Amino-2-oxopropyl phosphate => Pyridoxine phosphate. 3-Amino-2-oxopropyl phosphate + 1-Deoxy-D-xylulose 5-phosphate <=> Pyridoxine phosphate + Orthophosphate + 2 H2O (R05838, EC 2.6.99.2). Catalysed by pyridoxine 5-phosphate synthase: D782_1110.
7) Pyridoxine phosphate => Pyridoxal phosphate. Pyridoxine phosphate + Oxygen <=> Hydrogen peroxide + Pyridoxal phosphate (R00278, EC 1.4.3.5). Catalysed by pyridoxamine 5'-phosphate oxidase: D782_2041.

## Further reactions
  O-Phospho-4-hydroxy-L-threonine => 4-Hydroxy-L-threonine. O-Phospho-4-hydroxy-L-threonine + H2O <=> 4-Hydroxy-L-threonine + Orthophosphate (R05086, EC 4.2.3.1). Catalysed by threonine synthase: D782_3860.
  Pyridoxine <=> Pyridoxal. Pyridoxine + NADP+ <=> Pyridoxal + NADPH + H+ (R01708, EC 1.1.1.65). Catalysed by pyridoxine 4-dehydrogenase: D782_2319.
  Pyridoxal => Pyridoxal phosphate. ATP + Pyridoxal <=> ADP + Pyridoxal phosphate (R00174, EC 2.7.1.35). Catalysed by pyridoxine kinase: D782_1231.
  Pyridoxal phosphate => Pyridoxal. Pyridoxal phosphate + H2O <=> Pyridoxal + Orthophosphate (R00173, EC 3.1.3.74). Catalysed by pyridoxal phosphatase: D782_3082; sugar-phosphatase / pyridoxal phosphatase: D782_4327.
  Pyridoxine <=> Pyridoxal. Pyridoxine + Oxygen <=> Pyridoxal + Hydrogen peroxide (R01711, EC 1.4.3.5). Catalysed by pyridoxamine 5'-phosphate oxidase: D782_2041.
  Pyridoxine => Pyridoxine phosphate. ATP + Pyridoxine <=> ADP + Pyridoxine phosphate (R01909, EC 2.7.1.35). Catalysed by pyridoxine kinase: D782_1231.
  Pyridoxine phosphate => Pyridoxine. Pyridoxine + Orthophosphate <=> Pyridoxine phosphate + H2O (R01911, EC 3.1.3.74). Catalysed by sugar-phosphatase / pyridoxal phosphatase: D782_4327.
  Pyridoxamine phosphate => Pyridoxal phosphate. Pyridoxamine phosphate + H2O + Oxygen <=> Pyridoxal phosphate + Ammonia + Hydrogen peroxide (R00277, EC 1.4.3.5). Catalysed by pyridoxamine 5'-phosphate oxidase: D782_2041.
  Pyridoxamine <=> Pyridoxal. Pyridoxamine + H2O + Oxygen <=> Pyridoxal + Ammonia + Hydrogen peroxide (R01710, EC 1.4.3.5). Catalysed by pyridoxamine 5'-phosphate oxidase: D782_2041.
  Pyridoxamine => Pyridoxamine phosphate. ATP + Pyridoxamine <=> ADP + Pyridoxamine phosphate (R02493, EC 2.7.1.35). Catalysed by pyridoxine kinase: D782_1231.

This pathway is Vitamin B6 metabolism - Enterobacteriaceae bacterium FGI 57.
KEGG pathway ebf00750
Class: Metabolism > Metabolism of cofactors and vitamins

## Modules complete in this genome
  Pyridoxal phosphate biosynthesis, erythrose-4P => pyridoxal-P (M00124)
